One subsystem of Mada85 (Talon-Jost/SynCom), a genome-scale metabolic model of an organism or community that the file does not name: 4 reactions and 12 genes.

reaction | equation | compartment | EC | gene rule | PMID
4-Hydroxybenzoate:CoA ligase (AMP-forming) | ATP + CoA + 4-Hydroxybenzoate -> PPi + AMP + 4-Hydroxybenzoyl-CoA | cytosol | 6.2.1.27 | gnl_DSMZ_unitig_0_quiver_consensus_3100940_3099534 or gnl_DSMZ_unitig_0_quiver_consensus_912844_911348 | -
Ferulate:CoA ligase (AMP-forming) | ATP + CoA + Ferulate -> PPi + H+ + AMP + Feruloyl-CoA | cytosol | 6.2.1.34 | gnl_DSMZ_unitig_0_quiver_consensus_1603439_1601883 or gnl_DSMZ_unitig_0_quiver_consensus_230616_232151 or gnl_DSMZ_unitig_0_quiver_consensus_3286444_3284924 or gnl_DSMZ_unitig_0_quiver_consensus_516688_518130 or gnl_DSMZ_unitig_0_quiver_consensus_912823_911351 | -
vanillin:NAD oxidoreductase | H2O + NAD + Vanillin -> 2 H+ + NADH + Vanillate | cytosol | 1.2.1.67 | gnl_DSMZ_unitig_0_quiver_consensus_1029169_1030584 or gnl_DSMZ_unitig_0_quiver_consensus_1041506_1042924 or gnl_DSMZ_unitig_0_quiver_consensus_2522823_2521333 or gnl_DSMZ_unitig_0_quiver_consensus_2972428_2973930 or gnl_DSMZ_unitig_0_quiver_consensus_3159363_3157924 | -
Vanillin: NAD oxidoreductase (34dhbald) | H2O + NAD + Protocatechualdehyde <-> H+ + NADH + Protocatechuate | cytosol | 1.2.1.67 | gnl_DSMZ_unitig_0_quiver_consensus_1029169_1030584 or gnl_DSMZ_unitig_0_quiver_consensus_1041506_1042924 or gnl_DSMZ_unitig_0_quiver_consensus_2522823_2521333 or gnl_DSMZ_unitig_0_quiver_consensus_2972428_2973930 or gnl_DSMZ_unitig_0_quiver_consensus_3159363_3157924 | -

Subsystem: 4-coumarate degradation (anaerobic)